Orth2011_E.coli_MetabolicNetwork (findCP/findCPcli): Reactions with no subsystem (part 1 of 4)
Organism: Escherichia coli str. K-12 substr. MG1655
786 reactions and 143 genes.

- ->. 1,4-alpha-D-glucan exchange, no gene assigned.
- ->. N-Acetylmuramate exchange, no gene assigned.
- ->. Adenosylcobalamin exchange, no gene assigned.
- ->. Arbutin exchange, no gene assigned.
- ->. Cobinamide exchange, no gene assigned.
- ->. Dodecanoate (n-C12:0) exchange, no gene assigned.
- ->. Fe(III)dicitrate exchange, no gene assigned.
- ->. ferric 2,3-dihydroxybenzoylserine exchange, no gene assigned.
- ->. Hexadecanoate (n-C16:0) exchange, no gene assigned.
- ->. hexadecenoate (n-C16:1) exchange, no gene assigned.
- ->. Maltose exchange, no gene assigned.
- ->. Maltohexaose exchange, no gene assigned.
- ->. Maltopentaose exchange, no gene assigned.
- ->. Maltotriose exchange, no gene assigned.
- ->. Maltotetraose exchange, no gene assigned.
- ->. myo-Inositol hexakisphosphate exchange, no gene assigned.
- ->. octadecanoate (n-C18:0) exchange, no gene assigned.
- ->. octadecenoate (n-C18:1) exchange, no gene assigned.
- ->. tetradecanoate (n-C14:0) exchange, no gene assigned.
- ->. tetradecenoate (n-C14:1) exchange, no gene assigned.
- 1,2-Diacyl-sn-glycerol (didodecanoyl, n-C12:0) [periplasm] -> 1,2-Diacyl-sn-glycerol (didodecanoyl, n-C12:0) [cytoplasm]. 1,2 diacylglycerol transport via flipping (periplasm to cytoplasm, n-C12:0), no gene assigned.
- 1,2-Diacyl-sn-glycerol (ditetradecanoyl, n-C14:0) [periplasm] -> 1,2-Diacyl-sn-glycerol (ditetradecanoyl, n-C14:0) [cytoplasm]. 1,2 diacylglycerol transport via flipping (periplasm to cytoplasm, n-C14:0), no gene assigned.
- 1,2-Diacyl-sn-glycerol (ditetradec-7-enoyl, n-C14:1) [periplasm] -> 1,2-Diacyl-sn-glycerol (ditetradec-7-enoyl, n-C14:1) [cytoplasm]. 1,2 diacylglycerol transport via flipping (periplasm to cytoplasm, n-C14:1), no gene assigned.
- 1,2-Diacyl-sn-glycerol (dihexadecanoyl, n-C16:0) [periplasm] -> 1,2-Diacyl-sn-glycerol (dihexadecanoyl, n-C16:0) [cytoplasm]. 1,2 diacylglycerol transport via flipping (periplasm to cytoplasm, n-C16:0), no gene assigned.
- 1,2-Diacyl-sn-glycerol (dioctadecanoyl, n-C18:0) [periplasm] -> 1,2-Diacyl-sn-glycerol (dioctadecanoyl, n-C18:0) [cytoplasm]. 1,2 diacylglycerol transport via flipping (periplasm to cytoplasm, n-C18:0), no gene assigned.
- (R)-Propane-1,2-diol [extracellular] <-> (R)-Propane-1,2-diol [periplasm]. (R)-Propane-1,2-diol transport via diffusion (extracellular to periplasm), no gene assigned.
- (R)-Propane-1,2-diol [periplasm] <-> (R)-Propane-1,2-diol [cytoplasm]. (R)-Propane-1,2-diol facilitated transport (periplasm), no gene assigned.
- (S)-Propane-1,2-diol [extracellular] <-> (S)-Propane-1,2-diol [periplasm]. (S)-Propane-1,2-diol transport via diffusion (extracellular to periplasm), no gene assigned.
- (S)-Propane-1,2-diol [periplasm] <-> (S)-Propane-1,2-diol [cytoplasm]. (S)-Propane-1,2-diol facilitated transport (periplasm), no gene assigned.
- ATP + H2O -> 1,4-alpha-D-glucan + ADP + H+ + Phosphate in the cytoplasm. 1,4-alpha-D-glucan transport via ABC system (periplasm), no gene assigned.
- 2',3'-Cyclic AMP [extracellular] <-> 2',3'-Cyclic AMP [periplasm]. 23cAMP transport via diffusion (extracellular to periplasm), no gene assigned.
- 2',3'-Cyclic CMP [extracellular] <-> 2',3'-Cyclic CMP [periplasm]. 23cCMP transport via diffusion (extracellular to periplasm), no gene assigned.
- 2',3'-Cyclic GMP [extracellular] <-> 2',3'-Cyclic GMP [periplasm]. 23cGMP transport via diffusion (extracellular to periplasm), no gene assigned.
- 2',3'-Cyclic UMP [extracellular] <-> 2',3'-Cyclic UMP [periplasm]. 23cUMP transport via diffusion (extracellular to periplasm), no gene assigned.
- 2,3-diaminopropionate [extracellular] <-> 2,3-diaminopropionate [periplasm]. 2,3-diaminopropionate transport via diffusion, no gene assigned.
- 2,3-diaminopropionate [periplasm] + H+ [periplasm] -> 2,3-diaminopropionate [cytoplasm] + H+ [cytoplasm]. 2,3-diaminopropionate transport in via proton symport, no gene assigned.
- meso-2,6-Diaminoheptanedioate [extracellular] <-> meso-2,6-Diaminoheptanedioate [periplasm]. meso-2,6-Diaminoheptanedioate transport via diffusion (extracellular to periplasm), no gene assigned.
- ATP [cytoplasm] + H2O [cytoplasm] + meso-2,6-Diaminoheptanedioate [periplasm] -> meso-2,6-Diaminoheptanedioate [cytoplasm] + ADP [cytoplasm] + H+ [cytoplasm] + Phosphate [cytoplasm]. M-diaminopimelic acid ABC transport (periplasm), no gene assigned.
- 2-dodecanoyl-sn-glycerol 3-phosphate [periplasm] -> 2-dodecanoyl-sn-glycerol 3-phosphate [cytoplasm]. 2-Acyl-sn-glycero-3-phosphatidate (n-C12:0) transporter via facilitated diffusion (periplasm), encoded by lplT [b2835].
- 2-tetradecanoyl-sn-glycerol 3-phosphate [periplasm] -> 2-tetradecanoyl-sn-glycerol 3-phosphate [cytoplasm]. 2-Acyl-sn-glycero-3-phosphatidate (n-C14:0) transporter via facilitated diffusion (periplasm), encoded by lplT [b2835].
- 2-tetradec-7-enoyl-sn-glycerol 3-phosphate [periplasm] -> 2-tetradec-7-enoyl-sn-glycerol 3-phosphate [cytoplasm]. 2-Acyl-sn-glycero-3-phosphatidate (n-C14:1) transporter via facilitated diffusion (periplasm), encoded by lplT [b2835].
- 2-hexadecanoyl-sn-glycerol 3-phosphate [periplasm] -> 2-hexadecanoyl-sn-glycerol 3-phosphate [cytoplasm]. 2-Acyl-sn-glycero-3-phosphatidate (n-C16:0) transporter via facilitated diffusion (periplasm), encoded by lplT [b2835].
- 2-hexadec-9-enoyl-sn-glycerol 3-phosphate [periplasm] -> 2-hexadec-9-enoyl-sn-glycerol 3-phosphate [cytoplasm]. 2-Acyl-sn-glycero-3-phosphatidate (n-C16:1) transporter via facilitated diffusion (periplasm), encoded by lplT [b2835].
- 2-octadecanoyl-sn-glycerol 3-phosphate [periplasm] -> 2-octadecanoyl-sn-glycerol 3-phosphate [cytoplasm]. 2-Acyl-sn-glycero-3-phosphatidate (n-C18:0) transporter via facilitated diffusion (periplasm), encoded by lplT [b2835].
- 2-octadec-11-enoyl-sn-glycerol 3-phosphate [periplasm] -> 2-octadec-11-enoyl-sn-glycerol 3-phosphate [cytoplasm]. 2-Acyl-sn-glycero-3-phosphatidate (n-C18:1) transporter via facilitated diffusion (periplasm), encoded by lplT [b2835].
- 2-Acyl-sn-glycero-3-phosphoethanolamine (n-C12:0) [periplasm] -> 2-Acyl-sn-glycero-3-phosphoethanolamine (n-C12:0) [cytoplasm]. 2-Acyl-sn-glycero-3-phosphoethanolamine (n-C12:0) transporter via facilitated diffusion (periplasm), encoded by lplT [b2835].
- 2-Acyl-sn-glycero-3-phosphoethanolamine (n-C14:0) [periplasm] -> 2-Acyl-sn-glycero-3-phosphoethanolamine (n-C14:0) [cytoplasm]. 2-Acyl-sn-glycero-3-phosphoethanolamine (n-C14:0) transporter via facilitated diffusion (periplasm), encoded by lplT [b2835].
- 2-Acyl-sn-glycero-3-phosphoethanolamine (n-C14:1) [periplasm] -> 2-Acyl-sn-glycero-3-phosphoethanolamine (n-C14:1) [cytoplasm]. 2-Acyl-sn-glycero-3-phosphoethanolamine (n-C14:1) transporter via facilitated diffusion (periplasm), encoded by lplT [b2835].
- 2-Acyl-sn-glycero-3-phosphoethanolamine (n-C16:0) [periplasm] -> 2-Acyl-sn-glycero-3-phosphoethanolamine (n-C16:0) [cytoplasm]. 2-Acyl-sn-glycero-3-phosphoethanolamine (n-C16:0) transporter via facilitated diffusion (periplasm), encoded by lplT [b2835].
- 2-Acyl-sn-glycero-3-phosphoethanolamine (n-C16:1) [periplasm] -> 2-Acyl-sn-glycero-3-phosphoethanolamine (n-C16:1) [cytoplasm]. 2-Acyl-sn-glycero-3-phosphoethanolamine (n-C16:1) transporter via facilitated diffusion (periplasm), encoded by lplT [b2835].
- 2-Acyl-sn-glycero-3-phosphoethanolamine (n-C18:0) [periplasm] -> 2-Acyl-sn-glycero-3-phosphoethanolamine (n-C18:0) [cytoplasm]. 2-Acyl-sn-glycero-3-phosphoethanolamine (n-C18:0) transporter via facilitated diffusion (periplasm), encoded by lplT [b2835].
- 2-Acyl-sn-glycero-3-phosphoethanolamine (n-C18:1) [periplasm] -> 2-Acyl-sn-glycero-3-phosphoethanolamine (n-C18:1) [cytoplasm]. 2-Acyl-sn-glycero-3-phosphoethanolamine (n-C18:1) transporter via facilitated diffusion (periplasm), encoded by lplT [b2835].
- 2-Acyl-sn-glycero-3-phosphoglycerol (n-C12:0) [periplasm] -> 2-Acyl-sn-glycero-3-phosphoglycerol (n-C12:0) [cytoplasm]. 2-Acyl-sn-glycero-3-phosphoglycerol (n-C12:0) transporter via facilitated diffusion (periplasm), encoded by lplT [b2835].
- 2-Acyl-sn-glycero-3-phosphoglycerol (n-C14:0) [periplasm] -> 2-Acyl-sn-glycero-3-phosphoglycerol (n-C14:0) [cytoplasm]. 2-Acyl-sn-glycero-3-phosphoglycerol (n-C14:0) transporter via facilitated diffusion (periplasm), encoded by lplT [b2835].
- 2-Acyl-sn-glycero-3-phosphoglycerol (n-C14:1) [periplasm] -> 2-Acyl-sn-glycero-3-phosphoglycerol (n-C14:1) [cytoplasm]. 2-Acyl-sn-glycero-3-phosphoglycerol (n-C14:1) transporter via facilitated diffusion (periplasm), encoded by lplT [b2835].
- 2-Acyl-sn-glycero-3-phosphoglycerol (n-C16:0) [periplasm] -> 2-Acyl-sn-glycero-3-phosphoglycerol (n-C16:0) [cytoplasm]. 2-Acyl-sn-glycero-3-phosphoglycerol (n-C16:0) transporter via facilitated diffusion (periplasm), encoded by lplT [b2835].
- 2-Acyl-sn-glycero-3-phosphoglycerol (n-C16:1) [periplasm] -> 2-Acyl-sn-glycero-3-phosphoglycerol (n-C16:1) [cytoplasm]. 2-Acyl-sn-glycero-3-phosphoglycerol (n-C16:1) transporter via facilitated diffusion (periplasm), encoded by lplT [b2835].
- 2-Acyl-sn-glycero-3-phosphoglycerol (n-C18:0) [periplasm] -> 2-Acyl-sn-glycero-3-phosphoglycerol (n-C18:0) [cytoplasm]. 2-Acyl-sn-glycero-3-phosphoglycerol (n-C18:0) transporter via facilitated diffusion (periplasm), encoded by lplT [b2835].
- 2-Acyl-sn-glycero-3-phosphoglycerol (n-C18:1) [periplasm] -> 2-Acyl-sn-glycero-3-phosphoglycerol (n-C18:1) [cytoplasm]. 2-Acyl-sn-glycero-3-phosphoglycerol (n-C18:1) transporter via facilitated diffusion (periplasm), encoded by lplT [b2835].
- 3,4-Dihydroxyphenylacetaldehyde [extracellular] <-> 3,4-Dihydroxyphenylacetaldehyde [periplasm]. dihydroxyphenylacetaldehyde transport via diffusion (extracellular to periplasm), no gene assigned.
- 3'-AMP [extracellular] <-> 3'-AMP [periplasm]. 3AMP transport via diffusion (extracellular to periplasm), no gene assigned.
- 3'-cmp [extracellular] <-> 3'-cmp [periplasm]. 3CMP transport via diffusion (extracellular to periplasm), no gene assigned.
- 3'-GMP [extracellular] <-> 3'-GMP [periplasm]. 3GMP transport via diffusion (extracellular to periplasm), no gene assigned.
- 3-Hydroxypropanoate [extracellular] <-> 3-Hydroxypropanoate [periplasm]. 3-hydroxypropionate transport via diffusion (extracellular to periplasm), no gene assigned.
- 3-Hydroxypropanoate [cytoplasm] + H+ [cytoplasm] -> 3-Hydroxypropanoate [periplasm] + H+ [periplasm]. 3-hydroxypropionate transport via proton symport (periplasm), no gene assigned.
- L-alanine-D-glutamate-meso-2,6-diaminoheptanedioate [extracellular] <-> L-alanine-D-glutamate-meso-2,6-diaminoheptanedioate [periplasm]. LalaDgluMdap (tripeptide) transport via diffusion (extracellular to periplasm), no gene assigned.
- 3'-UMP [extracellular] <-> 3'-UMP [periplasm]. 3UMP transport via diffusion (extracellular to periplasm), no gene assigned.
- 4-Hydroxyphenylacetaldehyde [extracellular] <-> 4-Hydroxyphenylacetaldehyde [periplasm]. 4-hydroxyphenylacetaldehyde transport via diffusion (extracellular to periplasm), no gene assigned.
- L-alanine-D-glutamate-meso-2,6-diaminoheptanedioate-D-alanine [extracellular] <-> L-alanine-D-glutamate-meso-2,6-diaminoheptanedioate-D-alanine [periplasm]. LalaDgluMdapDala (pentapeptide) transport via diffusion (extracellular to periplasm), no gene assigned.
- 5-Dehydro-D-gluconate [extracellular] <-> 5-Dehydro-D-gluconate [periplasm]. 5-Dehydro-D-gluconate transport via diffusion (extracellular to periplasm), no gene assigned.
- 5-Dehydro-D-gluconate [periplasm] + H+ [periplasm] <-> 5-Dehydro-D-gluconate [cytoplasm] + H+ [cytoplasm]. 5-Dehydro-D-gluconate transport via proton symport, reversible (periplasm), encoded by idnT [b4265].
- 5-Methylthio-D-ribose [extracellular] <-> 5-Methylthio-D-ribose [periplasm]. 5-Methylthio-D-ribose transport via proton diffusion (extracellular to periplasm), no gene assigned.
- 5-Methylthio-D-ribose [cytoplasm] + H+ [cytoplasm] -> 5-Methylthio-D-ribose [periplasm] + H+ [periplasm]. 5-Methylthio-D-ribose transport via proton symport (periplasm), no gene assigned.
- 4-Aminobutanoate [extracellular] <-> 4-Aminobutanoate [periplasm]. 4-aminobutyrate transport via diffusion (extracellular to periplasm), no gene assigned.
- 4-Aminobutanoate [periplasm] + H+ [periplasm] -> 4-Aminobutanoate [cytoplasm] + H+ [cytoplasm]. 4-aminobutyrate transport in via proton symport (periplasm), encoded by gabP [b2663].
- 4-Aminobutanoate [cytoplasm] + L-Glutamate [periplasm] <-> L-Glutamate [cytoplasm] + 4-Aminobutanoate [periplasm]. 4-aminobutyrate/glutamate antiport (periplasm), encoded by gadC [b1492].
- 0.000223 10-Formyltetrahydrofolate [cytoplasm] + 0.000223 2-Demethylmenaquinol 8 [cytoplasm] + 2.5e-05 [2Fe-2S] iron-sulfur cluster [cytoplasm] + 0.000248 [4Fe-4S] iron-sulfur cluster [cytoplasm] + 0.000223 5-Methyltetrahydrofolate [cytoplasm] + 0.000279 Acetyl-CoA [cytoplasm] + 0.000223 Adenosylcobalamin [cytoplasm] + 0.499149 L-Alanine [cytoplasm] + 0.000223 S-Adenosyl-L-methionine [cytoplasm] + 0.28742 L-Arginine [cytoplasm] + 0.234232 L-Asparagine [cytoplasm] + 0.234232 L-Aspartate [cytoplasm] + 54.12 ATP [cytoplasm] + 0.000116 bis-molybdopterin guanine dinucleotide [cytoplasm] + 2e-06 Biotin [cytoplasm] + 0.004952 Calcium [cytoplasm] + 0.000223 chorismate [cytoplasm] + 0.004952 Chloride [cytoplasm] + 0.000168 Coenzyme A [cytoplasm] + 2.4e-05 Co2+ [cytoplasm] + 0.129799 CTP [cytoplasm] + 0.000674 Cu2+ [cytoplasm] + 0.088988 L-Cysteine [cytoplasm] + 0.024805 dATP [cytoplasm] + 0.025612 dCTP [cytoplasm] + 0.025612 dGTP [cytoplasm] + 0.024805 dTTP [cytoplasm] + 0.000223 Enterochelin [cytoplasm] + 0.000223 Flavin adenine dinucleotide oxidized [cytoplasm] + 0.006388 Fe2+ [cytoplasm] + 0.007428 Fe3+ [cytoplasm] + 0.255712 L-Glutamine [cytoplasm] + 0.255712 L-Glutamate [cytoplasm] + 0.595297 Glycine [cytoplasm] + 0.154187 Glycogen [cytoplasm] + 0.000223 Reduced glutathione [cytoplasm] + 0.209121 GTP [cytoplasm] + 48.7529 H2O [cytoplasm] + 0.000223 Heme O [cytoplasm] + 0.092056 L-Histidine [cytoplasm] + 0.282306 L-Isoleucine [cytoplasm] + 0.18569 potassium [cytoplasm] + 0.437778 L-Leucine [cytoplasm] + 3e-06 lipoate (protein bound) [cytoplasm] + 0.333448 L-Lysine [cytoplasm] + 3.1e-05 Malonyl-CoA [cytoplasm] + 0.149336 L-Methionine [cytoplasm] + 0.008253 magnesium [cytoplasm] + 0.000223 5,10-Methylenetetrahydrofolate [cytoplasm] + 0.000658 Mn2+ [cytoplasm] + 7e-06 Molybdate [cytoplasm] + 7e-06 molybdopterin cytosine dinucleotide [cytoplasm] + 7e-06 molybdopterin guanine dinucleotide [cytoplasm] + 0.000223 Menaquinol 8 [cytoplasm] + 0.001787 Nicotinamide adenine dinucleotide [cytoplasm] + 4.5e-05 Nicotinamide adenine dinucleotide - reduced [cytoplasm] + 0.000112 Nicotinamide adenine dinucleotide phosphate [cytoplasm] + 0.000335 Nicotinamide adenine dinucleotide phosphate - reduced [cytoplasm] + 0.012379 Ammonium [cytoplasm] + 0.000307 nickel [cytoplasm] + 0.012366 phosphatidylethanolamine (dihexadecanoyl, n-C16:0) [cytoplasm] + 0.009618 phosphatidylethanolamine (dihexadec-9enoyl, n-C16:1) [cytoplasm] + 0.004957 phosphatidylethanolamine (dioctadec-11-enoyl, n-C18:1) [cytoplasm] + 0.005707 Phosphatidylglycerol (dihexadecanoyl, n-C16:0) [cytoplasm] + 0.004439 Phosphatidylglycerol (dihexadec-9-enoyl, n-C16:1) [cytoplasm] + 0.002288 Phosphatidylglycerol (dioctadec-11-enoyl, n-C18:1) [cytoplasm] + 0.180021 L-Phenylalanine [cytoplasm] + 0.000223 Protoheme [cytoplasm] + 0.214798 L-Proline [cytoplasm] + 0.03327 Putrescine [cytoplasm] + 0.000223 Pyridoxal 5'-phosphate [cytoplasm] + 0.000223 Ubiquinol-8 [cytoplasm] + 0.000223 Riboflavin [cytoplasm] + 0.209684 L-Serine [cytoplasm] + 0.000223 Siroheme [cytoplasm] + 0.004126 Sulfate [cytoplasm] + 0.006744 Spermidine [cytoplasm] + 9.8e-05 Succinyl-CoA [cytoplasm] + 0.000223 5,6,7,8-Tetrahydrofolate [cytoplasm] + 0.000223 Thiamine diphosphate [cytoplasm] + 0.246506 L-Threonine [cytoplasm] + 0.055234 L-Tryptophan [cytoplasm] + 0.133993 L-Tyrosine [cytoplasm] + 5.5e-05 Undecaprenyl diphosphate [cytoplasm] + 0.140101 UTP [cytoplasm] + 0.411184 L-Valine [cytoplasm] + 0.000324 Zinc [cytoplasm] + 0.008151 core oligosaccharide lipid A [extracellular] + 0.002944 cardiolipin (tetrahexadecanoyl, n-C16:0) [periplasm] + 0.00229 cardiolipin (tetrahexadec-9-enoyl, n-C16:1) [periplasm] + 0.00118 cardiolipin (tetraoctadec-11-enoyl, n-C18:1) [periplasm] + 0.001345 two linked disacharide tripeptide murein units (uncrosslinked, middle of chain) [periplasm] + 0.000605 two disacharide linked murein units, tripeptide crosslinked tetrapeptide (A2pm->D-ala) (middle of chain) [periplasm] + 0.005381 two linked disacharide tetrapeptide murein units (uncrosslinked, middle of chain) [periplasm] + 0.005448 two disacharide linked murein units, tetrapeptide corsslinked tetrapeptide (A2pm->D-ala) (middle of chain) [periplasm] + 0.000673 three disacharide linked murein units (tetrapeptide crosslinked tetrapeptide (A2pm->D-ala) & tetrapeptide corsslinked tetrapeptide (A2pm->D-ala)) (middle of chain) [periplasm] + 0.031798 phosphatidylethanolamine (dihexadecanoyl, n-C16:0) [periplasm] + 0.024732 phosphatidylethanolamine (dihexadec-9enoyl, n-C16:1) [periplasm] + 0.012747 phosphatidylethanolamine (dioctadec-11-enoyl, n-C18:1) [periplasm] + 0.004892 Phosphatidylglycerol (dihexadecanoyl, n-C16:0) [periplasm] + 0.003805 Phosphatidylglycerol (dihexadec-9-enoyl, n-C16:1) [periplasm] + 0.001961 Phosphatidylglycerol (dioctadec-11-enoyl, n-C18:1) [periplasm] -> 53.95 ADP [cytoplasm] + 53.95 H+ [cytoplasm] + 53.9459 Phosphate [cytoplasm] + 0.749831 Diphosphate [cytoplasm]. E. coli biomass objective function (iJO1366) - WT - with 53.95 GAM estimate, no gene assigned.
- 0.000223 10-Formyltetrahydrofolate [cytoplasm] + 2.6e-05 [2Fe-2S] iron-sulfur cluster [cytoplasm] + 0.000223 2-Octaprenyl-6-hydroxyphenol [cytoplasm] + 0.00026 [4Fe-4S] iron-sulfur cluster [cytoplasm] + 0.513689 L-Alanine [cytoplasm] + 0.000223 S-Adenosyl-L-methionine [cytoplasm] + 0.295792 L-Arginine [cytoplasm] + 0.241055 L-Asparagine [cytoplasm] + 0.241055 L-Aspartate [cytoplasm] + 54.1248 ATP [cytoplasm] + 0.000122 bis-molybdopterin guanine dinucleotide [cytoplasm] + 2e-06 Biotin [cytoplasm] + 0.005205 Calcium [cytoplasm] + 0.005205 Chloride [cytoplasm] + 0.000576 Coenzyme A [cytoplasm] + 2.5e-05 Co2+ [cytoplasm] + 0.133508 CTP [cytoplasm] + 0.000709 Cu2+ [cytoplasm] + 0.09158 L-Cysteine [cytoplasm] + 0.026166 dATP [cytoplasm] + 0.027017 dCTP [cytoplasm] + 0.027017 dGTP [cytoplasm] + 0.026166 dTTP [cytoplasm] + 0.000223 Flavin adenine dinucleotide oxidized [cytoplasm] + 0.006715 Fe2+ [cytoplasm] + 0.007808 Fe3+ [cytoplasm] + 0.26316 L-Glutamine [cytoplasm] + 0.26316 L-Glutamate [cytoplasm] + 0.612638 Glycine [cytoplasm] + 0.215096 GTP [cytoplasm] + 48.6015 H2O [cytoplasm] + 0.094738 L-Histidine [cytoplasm] + 0.290529 L-Isoleucine [cytoplasm] + 0.195193 potassium [cytoplasm] + 0.450531 L-Leucine [cytoplasm] + 0.343161 L-Lysine [cytoplasm] + 0.153686 L-Methionine [cytoplasm] + 0.008675 magnesium [cytoplasm] + 0.000223 5,10-Methylenetetrahydrofolate [cytoplasm] + 0.000691 Mn2+ [cytoplasm] + 7e-06 Molybdate [cytoplasm] + 0.001831 Nicotinamide adenine dinucleotide [cytoplasm] + 0.000447 Nicotinamide adenine dinucleotide phosphate [cytoplasm] + 0.013013 Ammonium [cytoplasm] + 0.000323 nickel [cytoplasm] + 0.017868 phosphatidylethanolamine (dihexadecanoyl, n-C16:0) [cytoplasm] + 0.054154 phosphatidylethanolamine (dihexadec-9enoyl, n-C16:1) [cytoplasm] + 0.185265 L-Phenylalanine [cytoplasm] + 0.000223 Protoheme [cytoplasm] + 0.221055 L-Proline [cytoplasm] + 0.000223 Pyridoxal 5'-phosphate [cytoplasm] + 0.000223 Riboflavin [cytoplasm] + 0.215792 L-Serine [cytoplasm] + 0.000223 Siroheme [cytoplasm] + 0.004338 Sulfate [cytoplasm] + 0.000223 5,6,7,8-Tetrahydrofolate [cytoplasm] + 0.000223 Thiamine diphosphate [cytoplasm] + 0.253687 L-Threonine [cytoplasm] + 0.056843 L-Tryptophan [cytoplasm] + 0.137896 L-Tyrosine [cytoplasm] + 5.5e-05 Undecaprenyl diphosphate [cytoplasm] + 0.144104 UTP [cytoplasm] + 0.423162 L-Valine [cytoplasm] + 0.000341 Zinc [cytoplasm] + 0.019456 KDO(2)-lipid IV(A) [extracellular] + 0.013894 two disacharide linked murein units, pentapeptide crosslinked tetrapeptide (A2pm->D-ala) (middle of chain) [periplasm] + 0.045946 phosphatidylethanolamine (dihexadecanoyl, n-C16:0) [periplasm] + 0.02106 phosphatidylethanolamine (dihexadec-9enoyl, n-C16:1) [periplasm] -> 53.95 ADP [cytoplasm] + 53.95 H+ [cytoplasm] + 53.9457 Phosphate [cytoplasm] + 0.773903 Diphosphate [cytoplasm]. E. coli biomass objective function (iJO1366) - core - with 53.95 GAM estimate, no gene assigned.
- L-Glutamate [periplasm] + H+ [periplasm] <-> L-Glutamate [cytoplasm] + H+ [cytoplasm]. L-glutamate transport via proton symport, reversible (periplasm), encoded by gltP [b4077].
- 2-Oxoglutarate + L-Isoleucine <-> (S)-3-Methyl-2-oxopentanoate + L-Glutamate in the cytoplasm. isoleucine transaminase (EC 2.6.1.42), encoded by ilvE [b3770].
- 4-Methyl-2-oxopentanoate + L-Glutamate -> 2-Oxoglutarate + L-Leucine in the cytoplasm. leucine transaminase (irreversible) (EC 2.6.1.42, 2.6.1.6, 2.6.1.67), no gene assigned.
- 2-Oxoglutarate [periplasm] + H+ [periplasm] <-> 2-Oxoglutarate [cytoplasm] + H+ [cytoplasm]. 2-oxoglutarate reversible transport via symport (periplasm), encoded by kgtP [b2587].
- 2-Oxoglutarate + L-Phenylalanine <-> L-Glutamate + Phenylpyruvate in the cytoplasm. phenylalanine transaminase (EC 2.6.1.1, 2.6.1.5, 2.6.1.57), no gene assigned.
- 2-Oxoglutarate + L-Tyrosine <-> 3-(4-Hydroxyphenyl)pyruvate + L-Glutamate in the cytoplasm. tyrosine transaminase (EC 2.6.1.1, 2.6.1.5, 2.6.1.57), no gene assigned.
- L-Glutamate + UDP-4-keto-pyranose <-> 2-Oxoglutarate + uridine 5''-diphospho-{beta}-4-deoxy-4-amino-L-arabinose in the cytoplasm. UDP-4''-ketopentose:UDP-4-amino-4-deoxy-L-arabinose aminotransferase (EC 2.6.1.87), encoded by arnB [b2253].
- 2-Oxoglutarate + L-Valine <-> 3-Methyl-2-oxobutanoate + L-Glutamate in the cytoplasm. valine transaminase (EC 2.6.1.42, 2.6.1.6), encoded by ilvE [b3770].
- 3-Methyl-2-oxobutanoate + Acetyl-CoA + H2O -> 3-Carboxy-3-hydroxy-4-methylpentanoate + Coenzyme A + H+ in the cytoplasm. 2-isopropylmalate synthase (EC 2.3.3.13), encoded by leuA [b0074].
- 2-Isopropylmaleate + H2O <-> 3-Carboxy-3-hydroxy-4-methylpentanoate in the cytoplasm. 2-isopropylmalate hydratase (EC 4.2.1.33), no gene assigned.
- 3-Methyl-2-oxobutanoate + L-Alanine <-> Pyruvate + L-Valine in the cytoplasm. Valine-pyruvate aminotransferase (EC 2.6.1.66), encoded by avtA [b3572].
- 2-Oxobutanoate + H+ + Pyruvate -> (S)-2-Aceto-2-hydroxybutanoate + CO2 in the cytoplasm. 2-aceto-2-hydroxybutanoate synthase (EC 2.2.1.6), no gene assigned.
- (S)-2-Aceto-2-hydroxybutanoate + H+ + Nicotinamide adenine dinucleotide phosphate - reduced <-> (R)-2,3-Dihydroxy-3-methylpentanoate + Nicotinamide adenine dinucleotide phosphate in the cytoplasm. ketol-acid reductoisomerase (2-Acetolactate) (EC 1.1.1.86), encoded by ilvC [b3774].
- (R)-2,3-Dihydroxy-3-methylpentanoate -> (S)-3-Methyl-2-oxopentanoate + H2O in the cytoplasm. Dihydroxy-acid dehydratase (2,3-dihydroxy-3-methylpentanoate) (EC 4.2.1.9), encoded by ilvD [b3771].
- H+ + 2 Pyruvate -> (S)-2-Acetolactate + CO2 in the cytoplasm. acetolactate synthase (EC 2.2.1.6), no gene assigned.
- (R)-2,3-Dihydroxy-3-methylbutanoate + Nicotinamide adenine dinucleotide phosphate <-> (S)-2-Acetolactate + H+ + Nicotinamide adenine dinucleotide phosphate - reduced in the cytoplasm. ketol-acid reductoisomerase (2,3-dihydroxy-3-methylbutanoate) (EC 1.1.1.383, 1.1.1.86), encoded by ilvC [b3774].
- Coenzyme A + Nicotinamide adenine dinucleotide + Pyruvate -> Acetyl-CoA + CO2 + Nicotinamide adenine dinucleotide - reduced in the cytoplasm. pyruvate dehydrogenase (EC 1.2.1, 1.2.1.51, 1.2.4.1), no gene assigned.
- Acetyl-CoA + Anthranilate -> Coenzyme A in the cytoplasm. acetyl-CoA:anthranilate acetyltransferase, encoded by nhoA [b1463].
- Acetyl-CoA -> O-acetyl-rhamanosyl-N-acetylglucosamyl-undecaprenyl diphosphate + Coenzyme A in the cytoplasm. rhamanosyl-N-acetylglucosamyl-undecaprenyl diphosphate O-acetyltransferase (LPS O16 antigen biosynthesis), encoded by wbbJ [b2033].
- O-acetyl-rhamanosyl-N-acetylglucosamyl-undecaprenyl diphosphate + UDPglucose -> glucosyl-O-acetyl-rhamanosyl-N-acetylglucosamyl-undecaprenyl diphosphate + H+ + UDP in the cytoplasm. glucosyltransferase I (LPS O16 antigen biosynthesis), encoded by wbbK [b2032].
- glucosyl-O-acetyl-rhamanosyl-N-acetylglucosamyl-undecaprenyl diphosphate + UDP-D-galacto-1,4-furanose -> galactofuranosyl-glucosyl-O-acetyl-rhamanosyl-N-acetylglucosamyl-undecaprenyl diphosphate + H+ + UDP in the cytoplasm. galactofuranosyltransferase (LPS O16 antigen biosynthesis), encoded by wbbI [b2034].
- galactofuranosyl-glucosyl-O-acetyl-rhamanosyl-N-acetylglucosamyl-undecaprenyl diphosphate + UDPglucose -> H+ + O16 antigen undecaprenyl diphosphate + UDP in the cytoplasm. glucosyltransferase II (LPS O16 antigen biosynthesis), no gene assigned.
- O16 antigen undecaprenyl diphosphate [cytoplasm] -> O16 antigen undecaprenyl diphosphate [periplasm]. O16 antigen (flippase, cytoplasm to periplasm), encoded by rfbX [b2037].
- 2 O16 antigen undecaprenyl diphosphate -> H+ + (O16 antigen)x2 undecaprenyl diphosphate + Undecaprenyl diphosphate in the periplasm. O16 antigen polymerase (periplasm), no gene assigned.
- (O16 antigen)x2 undecaprenyl diphosphate + O16 antigen undecaprenyl diphosphate -> H+ + (O16 antigen)x3 undecaprenyl diphosphate + Undecaprenyl diphosphate in the periplasm. O16 antigen polymerase (periplasm), no gene assigned.
- (O16 antigen)x3 undecaprenyl diphosphate + O16 antigen undecaprenyl diphosphate -> H+ + (O16 antigen)x4 undecaprenyl diphosphate + Undecaprenyl diphosphate in the periplasm. O16 antigen polymerase (periplasm), no gene assigned.
- core oligosaccharide lipid A + (O16 antigen)x4 undecaprenyl diphosphate -> H+ + (O16 antigen)x4 core oligosaccharide lipid A + Undecaprenyl diphosphate in the periplasm. O16 anitgen (x4) ligase (periplasm), encoded by waaL [b3622].
- ATP [cytoplasm] + H2O [cytoplasm] + (O16 antigen)x4 core oligosaccharide lipid A [periplasm] -> ADP [cytoplasm] + H+ [cytoplasm] + Phosphate [cytoplasm] + (O16 antigen)x4 core oligosaccharide lipid A [extracellular]. O16 antigen (x4) core oligosaccharide lipid A transport via ABC system (periplasm to extracellular), no gene assigned.
- core oligosaccharide lipid A + Undecaprenyl diphosphate -> core oligosaccharide lipid A diphosphate + Undecaprenyl phosphate in the periplasm. Lipid A core kinase (periplasm), encoded by lpxT [b2174].
- ATP [cytoplasm] + H2O [cytoplasm] + core oligosaccharide lipid A diphosphate [periplasm] -> ADP [cytoplasm] + H+ [cytoplasm] + Phosphate [cytoplasm] + core oligosaccharide lipid A diphosphate [extracellular]. core oligosaccharide lipid A diphosphate transport via ABC system (periplasm to extracellular), no gene assigned.
- Undecaprenyl phosphate [periplasm] -> Undecaprenyl phosphate [cytoplasm]. undecaprenyl phosphate transport (cytoplasm to periplasm), no gene assigned.
- Undecaprenyl phosphate + uridine 5''-diphospho-{beta}-4-deoxy-4-formamido-L-arabinose -> undecaprenyl phosphate-4-amino-4-formyl-L-arabinose + UDP in the cytoplasm. undecaprenyl phosphate-L-Ara4FN transferase, encoded by arnC [b2254].
- H2O + undecaprenyl phosphate-4-amino-4-formyl-L-arabinose -> Formate + undecaprenyl phosphate-4-amino-4-deoxy-L-arabinose in the cytoplasm. undecaprenyl phosphate-L-Ara4FN formylase, encoded by arnD [b2256].
- Formate [cytoplasm] -> Formate [periplasm]. formate transport via diffusion (cytoplasm to periplasm), no gene assigned.
- Formate [periplasm] + H+ [periplasm] -> Formate [cytoplasm] + H+ [cytoplasm]. formate transport via proton symport (uptake only, periplasm), no gene assigned.
- Formate [extracellular] <-> Formate [periplasm]. formate transport via diffusion (extracellular to periplasm), no gene assigned.
- undecaprenyl phosphate-4-amino-4-deoxy-L-arabinose [cytoplasm] -> undecaprenyl phosphate-4-amino-4-deoxy-L-arabinose [periplasm]. transport (cytoplasm to periplasm), no gene assigned.
- core oligosaccharide lipid A + undecaprenyl phosphate-4-amino-4-deoxy-L-arabinose -> 4-Amino-4-deoxy-L-arabinose modified core oligosaccharide lipid A + Undecaprenyl phosphate in the periplasm. 4-amino-4-deoxy-L-arabinotransferase (LPS lipid A modification, periplasmic face of membrane)), encoded by arnT [b2257].
- ATP [cytoplasm] + H2O [cytoplasm] + 4-Amino-4-deoxy-L-arabinose modified core oligosaccharide lipid A [periplasm] -> ADP [cytoplasm] + H+ [cytoplasm] + Phosphate [cytoplasm] + 4-Amino-4-deoxy-L-arabinose modified core oligosaccharide lipid A [extracellular]. arabinose modified core oligosaccharide lipid A transport via ABC system (periplasm to extracellular), no gene assigned.
- ATP + H2O + Pyruvate -> AMP + 2 H+ + Phosphoenolpyruvate + Phosphate in the cytoplasm. phosphoenolpyruvate synthase (EC 2.7.9.2), encoded by ppsA [b1702].
- Phosphoenolpyruvate [cytoplasm] + N-Acetyl-D-glucosamine [periplasm] -> N-Acetyl-D-glucosamine 6-phosphate [cytoplasm] + Pyruvate [cytoplasm]. N-Acetyl-D-glucosamine transport via PEP:Pyr PTS  (periplasm), no gene assigned.
- H+ [periplasm] + Pyruvate [periplasm] <-> H+ [cytoplasm] + Pyruvate [cytoplasm]. pyruvate reversible transport via proton symport (periplasm), no gene assigned.
- H2O + L-Tryptophan <-> Indole + Ammonium + Pyruvate in the cytoplasm. Tryptophanase (L-tryptophan) (EC 4.1.99.1), encoded by tnaA [b3708].
- H+ [cytoplasm] + Indole [cytoplasm] -> H+ [periplasm] + Indole [periplasm]. Indole transport via proton symport, irreversible (periplasm), no gene assigned.
- H+ [periplasm] + Indole [periplasm] <-> H+ [cytoplasm] + Indole [cytoplasm]. Indole transport via proton symport, reversible (periplasm), encoded by mtr [b3161].
- Indole + L-Serine -> H2O + L-Tryptophan in the cytoplasm. tryptophan synthase (indole) (EC 4.2.1.122, 4.2.1.20), no gene assigned.
- H+ [periplasm] + L-Tryptophan [periplasm] <-> H+ [cytoplasm] + L-Tryptophan [cytoplasm]. L-tryptophan reversible transport via proton symport (periplasm), no gene assigned.
- Indole [extracellular] <-> Indole [periplasm]. Indole transport via diffusion (extracellular to periplasm), no gene assigned.
- Phosphoenolpyruvate [cytoplasm] + N-Acetyl-D-mannosamine [periplasm] -> N-Acetyl-D-mannosamine 6-phosphate [cytoplasm] + Pyruvate [cytoplasm]. N-acetyl-D-mannosamine transport via PTS  (periplasm), no gene assigned.
- Phosphoenolpyruvate -> N-acetylmuramate 6-phosphate + Pyruvate in the cytoplasm. N-acetylmuramate transport via PEP:Pyr PTS (periplasm), no gene assigned.
- Phosphoenolpyruvate -> Arbutin 6-phosphate + Pyruvate in the cytoplasm. arbutin transport via PEP:Pyr PTS (periplasm), no gene assigned.
- Phosphoenolpyruvate [cytoplasm] + L-Ascorbate [periplasm] -> L-ascorbate-6-phosphate [cytoplasm] + Pyruvate [cytoplasm]. L-ascorbate transport via PEP:Pyr PTS (periplasm), no gene assigned.
- Phosphoenolpyruvate [cytoplasm] + N,N'-diacetylchitobiose [periplasm] -> diacetylchitobiose-6-phosphate [cytoplasm] + Pyruvate [cytoplasm]. chitobiose transport via PEP:Pyr PTS (periplasm), encoded by ptsI [b2416].
- D-Erythrose 4-phosphate + H2O + Phosphoenolpyruvate -> 2-Dehydro-3-deoxy-D-arabino-heptonate 7-phosphate + Phosphate in the cytoplasm. 3-deoxy-D-arabino-heptulosonate 7-phosphate synthetase (EC 2.5.1.54), no gene assigned.
- 2-Dehydro-3-deoxy-D-arabino-heptonate 7-phosphate -> 3-Dehydroquinate + Phosphate in the cytoplasm. 3-dehydroquinate synthase (EC 4.2.3.4), encoded by aroB [b3389].
- 3-Dehydroquinate -> 3-Dehydroshikimate + H2O in the cytoplasm. 3-dehydroquinate dehydratase, irreversible (EC 4.2.1.10), encoded by aroD [b1693].
- 3-Dehydroshikimate + H+ + Nicotinamide adenine dinucleotide phosphate - reduced <-> Nicotinamide adenine dinucleotide phosphate + Shikimate in the cytoplasm. shikimate dehydrogenase (EC 1.1.1.25, 1.1.1.282), no gene assigned.
- ATP + Shikimate -> ADP + H+ + Shikimate 5-phosphate in the cytoplasm. shikimate kinase (EC 2.7.1.71), no gene assigned.
- Phosphoenolpyruvate + Shikimate 5-phosphate <-> 5-O-(1-Carboxyvinyl)-3-phosphoshikimate + Phosphate in the cytoplasm. 3-phosphoshikimate 1-carboxyvinyltransferase (EC 2.5.1.19), encoded by aroA [b0908].
- 5-O-(1-Carboxyvinyl)-3-phosphoshikimate -> chorismate + Phosphate in the cytoplasm. chorismate synthase (EC 4.2.3.5), encoded by aroC [b2329].
- chorismate + L-Glutamine -> Anthranilate + L-Glutamate + H+ + Pyruvate in the cytoplasm. anthranilate synthase (EC 4.1.3.27), no gene assigned.
- Anthranilate + 5-Phospho-alpha-D-ribose 1-diphosphate -> Diphosphate + N-(5-Phospho-D-ribosyl)anthranilate in the cytoplasm. anthranilate phosphoribosyltransferase (EC 2.4.2.18), encoded by trpD [b1263].
- N-(5-Phospho-D-ribosyl)anthranilate -> 1-(2-Carboxyphenylamino)-1-deoxy-D-ribulose 5-phosphate in the cytoplasm. phosphoribosylanthranilate isomerase (irreversible) (EC 5.3.1.24), encoded by trpC [b1262].
- 1-(2-Carboxyphenylamino)-1-deoxy-D-ribulose 5-phosphate + H+ -> C'-(3-Indolyl)-glycerol 3-phosphate + CO2 + H2O in the cytoplasm. indole-3-glycerol-phosphate synthase (EC 4.1.1.48), encoded by trpC [b1262].
- C'-(3-Indolyl)-glycerol 3-phosphate + L-Serine -> Glyceraldehyde 3-phosphate + H2O + L-Tryptophan in the cytoplasm. tryptophan synthase (indoleglycerol phosphate) (EC 4.2.1.20), no gene assigned.
- D-Fructose 6-phosphate <-> Dihydroxyacetone + Glyceraldehyde 3-phosphate in the cytoplasm. fructose 6-phosphate aldolase (EC 4.1.2), no gene assigned.
- Dihydroxyacetone [periplasm] <-> Dihydroxyacetone [cytoplasm]. Dihydroxyacetone transport via facilitated diffusion (periplasm), no gene assigned.
- D-Fructose 1,6-bisphosphate <-> Dihydroxyacetone phosphate + Glyceraldehyde 3-phosphate in the cytoplasm. fructose-bisphosphate aldolase (EC 4.1.2.13), no gene assigned.
- Dihydroxyacetone phosphate <-> Glyceraldehyde 3-phosphate in the cytoplasm. triose-phosphate isomerase (EC 5.3.1.1), encoded by tpiA [b3919].
- Glyceraldehyde 3-phosphate + Nicotinamide adenine dinucleotide + Phosphate <-> 3-Phospho-D-glyceroyl phosphate + H+ + Nicotinamide adenine dinucleotide - reduced in the cytoplasm. glyceraldehyde-3-phosphate dehydrogenase (EC 1.2.1.12, 1.2.1.59), encoded by gapA [b1779].
- 3-Phospho-D-glycerate + ATP <-> 3-Phospho-D-glyceroyl phosphate + ADP in the cytoplasm. phosphoglycerate kinase (EC 2.7.2.3), encoded by pgk [b2926].
- C'-(3-Indolyl)-glycerol 3-phosphate -> Glyceraldehyde 3-phosphate + Indole in the cytoplasm. tryptophan synthase (indoleglycerol phosphate) (EC 4.1.2.8, 4.2.1.20), no gene assigned.
- chorismate -> Prephenate in the cytoplasm. chorismate mutase (EC 5.4.99.5), no gene assigned.
- Nicotinamide adenine dinucleotide + Prephenate -> 3-(4-Hydroxyphenyl)pyruvate + CO2 + Nicotinamide adenine dinucleotide - reduced in the cytoplasm. prephenate dehydrogenase (EC 1.3.1.12), encoded by tyrA [b2600].
- H+ + Prephenate -> CO2 + H2O + Phenylpyruvate in the cytoplasm. prephenate dehydratase (EC 4.2.1.51, 4.2.1.91), encoded by pheA [b2599].
- Nicotinamide adenine dinucleotide + Quinate <-> 3-Dehydroquinate + 2 H+ + Nicotinamide adenine dinucleotide - reduced in the cytoplasm. Quinate dehydrogenase (EC 1.1.1.24, 1.1.1.282), encoded by ydiB [b1692].
- D-Glycerate 2-phosphate <-> H2O + Phosphoenolpyruvate in the cytoplasm. enolase (EC 4.2.1.11), encoded by eno [b2779].
- Phosphoenolpyruvate [cytoplasm] + D-Fructose [periplasm] -> D-Fructose 6-phosphate [cytoplasm] + Pyruvate [cytoplasm]. Fructose transport via PEP:Pyr PTS (f6p generating) (periplasm), no gene assigned.
- ATP + D-Fructose 6-phosphate -> ADP + D-Fructose 1,6-bisphosphate + H+ in the cytoplasm. phosphofructokinase (EC 2.7.1.11), no gene assigned.
- D-Fructose 1,6-bisphosphate + H2O -> D-Fructose 6-phosphate + Phosphate in the cytoplasm. fructose-bisphosphatase (EC 3.1.3.11), no gene assigned.
- D-Glucose 6-phosphate <-> D-Fructose 6-phosphate in the cytoplasm. glucose-6-phosphate isomerase (EC 5.3.1.9), encoded by pgi [b4025].
- Phosphoenolpyruvate [cytoplasm] + D-Fructose [periplasm] -> D-Fructose 1-phosphate [cytoplasm] + Pyruvate [cytoplasm]. D-fructose transport via PEP:Pyr PTS (periplasm), no gene assigned.
- Phosphoenolpyruvate [cytoplasm] + Galactitol [periplasm] -> Galactitol 1-phosphate [cytoplasm] + Pyruvate [cytoplasm]. Galactitol transport via PEP:Pyr PTS (periplasm), no gene assigned.
- Phosphoenolpyruvate [cytoplasm] + D-Glucosamine [periplasm] -> D-Glucosamine 6-phosphate [cytoplasm] + Pyruvate [cytoplasm]. D-glucosamine transport via PEP:Pyr PTS (periplasm), no gene assigned.
- Phosphoenolpyruvate [cytoplasm] + D-Glucose [periplasm] -> D-Glucose 6-phosphate [cytoplasm] + Pyruvate [cytoplasm]. D-glucose transport via PEP:Pyr PTS (periplasm), no gene assigned.